Path2Models BMID000000142382: Phenylalanine, tyrosine and tryptophan biosynthesis
Organism: Chlamydia trachomatis K/SotonK1
17 reactions and 18 genes.
The model assigns no subsystems; reactions are grouped by the KEGG pathway of their KEGG reaction, so a group may be only a fragment of its pathway. Arrows are two-way because the pipeline did not curate directions.

reaction | equation | compartment | EC | gene rule | PMID
MNXR5139_i: L-serine hydro-lyase [adding 1-C-(indol-3-yl)glycerol 3-phosphate; L-tryptophan and glyceraldehyde-3-phosphate-forming] | H2O + D-glyceraldehyde 3-phosphate + L-tryptophan zwitterion <-> L-serine + (1S,2R)-1-C-(indol-3-yl)glycerol 3-phosphate(2-) | intracellular | 4.2.1.20 | SOTONK1_00172 or SOTONK1_00173 or MetaCyc_GJU4_176_MONOMER | -
MNXR5141_i: (1S,2R)-1-C-(indol-3-yl)glycerol 3-phosphate D-glyceraldehyde-3-phosphate-lyase | indole + D-glyceraldehyde 3-phosphate <-> (1S,2R)-1-C-(indol-3-yl)glycerol 3-phosphate(2-) | intracellular | 4.1.2.8, 4.2.1.20 | SOTONK1_00173 or MetaCyc_GJU4_176_MONOMER | -
MNXR3091_i: 1-(2-Carboxyphenylamino)-1-deoxy-D-ribulose-5-phosphate carboxy-lyase(cyclizing) | H(+) + 1-(2-carboxylatophenylamino)-1-deoxy-D-ribulose 5-phosphate(3-) <-> CO(2) + H2O + (1S,2R)-1-C-(indol-3-yl)glycerol 3-phosphate(2-) | intracellular | 4.1.1.48 | MetaCyc_GJU4_345_MONOMER | -
MNXR5140_i: L-serine hydro-lyase (adding indole; L-tryptophan-forming) | H2O + L-tryptophan zwitterion <-> indole + L-serine | intracellular | 4.2.1.122, 4.2.1.20 | SOTONK1_00172 or SOTONK1_00173 or MetaCyc_GJU4_176_MONOMER | -
MNXR1486_i: Phosphoenolpyruvate:D-erythrose-4-phosphate C-(1-carboxyvinyl)transferase (phosphate hydrolysing, 2-carboxy-2-oxoethyl-forming) | H2O + D-erythrose 4-phosphate(2-) + phosphoenolpyruvate <-> 7-phospho-2-dehydro-3-deoxy-D-arabino-heptonate + phosphate | intracellular | 2.5.1.54, 4.1.2.15 | SOTONK1_00400 or MetaCyc_GJU4_403_MONOMER | -
MNXR1594_i: 2-Dehydro-3-deoxy-D-arabino-heptonate 7-phosphate phosphate-lyase (cyclyzing) | (-)-3-dehydroquinate + phosphate <-> 7-phospho-2-dehydro-3-deoxy-D-arabino-heptonate | intracellular | 4.2.3.4, 4.6.1.3 | SOTONK1_00387 or MetaCyc_GJU4_390_MONOMER | -
MNXR4464_i: Phosphoenolpyruvate:3-phosphoshikimate 5-O-(1-carboxyvinyl)-transferase | 3-phosphoshikimate + phosphoenolpyruvate <-> 5-O-(1-carboxylatovinyl)-3-phosphonatoshikimate + phosphate | intracellular | 2.5.1.19 | SOTONK1_00384 or MetaCyc_GJU4_387_MONOMER | -
MNXR1160_i: 5-O-(1-Carboxyvinyl)-3-phosphoshikimate phosphate-lyase (chorismate-forming) | chorismate(2-) + phosphate <-> 5-O-(1-carboxylatovinyl)-3-phosphonatoshikimate | intracellular | 4.2.3.5 | SOTONK1_00386 or MetaCyc_GJU4_389_MONOMER | -
MNXR4842_i: ATP:shikimate 3-phosphotransferase | H(+) + 3-phosphoshikimate + ADP <-> ATP + shikimate | intracellular | 2.7.1.71 | SOTONK1_00385 or MetaCyc_GJU4_388_MONOMER | -
MNXR55917_i: Shikimate:NADP+ 3-oxidoreductase | H(+) + NADPH + 3-Dehydroshikimate <-> NADP(+) + shikimate | intracellular | 1.1.1.25, 1.1.1.282 | SOTONK1_00388 or MetaCyc_GJU4_391_MONOMER | -
MNXR59365_i: Shikimate:pyrroloquinoline-quinone 3-oxidoreductase | 3-Dehydroshikimate + pyrroloquinoline quinol(3-) <-> pyrroloquinoline quinone + shikimate | intracellular | 1.1.5.8, 1.1.99.25 | SOTONK1_00388 | -
MNXR56274_i: shikimate:NAD+ 3-oxidoreductase | H(+) + NADH(2-) + 3-Dehydroshikimate <-> shikimate + NAD(+) | intracellular | 1.1.1.-, 1.1.1.25, 1.1.1.282 | SOTONK1_00388 | -
MNXR55233_i: 3-Dehydroquinate hydro-lyase | H2O + 3-Dehydroshikimate <-> (-)-3-dehydroquinate | intracellular | 4.2.1.10 | SOTONK1_00388 or MetaCyc_GJU4_391_MONOMER | -
MNXR55047_i: N-(5-Phospho-D-ribosyl)anthranilate:pyrophosphate phosphoribosyl-transferase | anthranilate + 5-phosphoribosyl diphosphate <-> diphosphate(3-) + N-(5-phosphonato-beta-D-ribosyl)anthranilate | intracellular | 2.4.2.18 | - | -
MNXR4422_i: N-(5-Phospho-beta-D-ribosyl)anthranilate ketol-isomerase | N-(5-phosphonato-beta-D-ribosyl)anthranilate <-> 1-(2-carboxylatophenylamino)-1-deoxy-D-ribulose 5-phosphate(3-) | intracellular | 5.3.1.24 | SOTONK1_00341 or MetaCyc_GJU4_345_MONOMER | -
MNXR32168_i: L-Phenylalanine:2-oxoglutarate aminotransferase | 2-oxoglutarate + L-phenylalanine <-> keto-phenylpyruvate + L-glutamate | intracellular | 2.6.1.1, 2.6.1.24, 2.6.1.42, 2.6.1.5, 2.6.1.57, 2.6.1.58, 2.6.1.60, 2.6.1.7, 2.6.1.9 | MetaCyc_GJU4_672_MONOMER | -
MNXR32743_i: Chorismate pyruvate-lyase (amino-accepting) | H(+) + anthranilate + pyruvate + L-glutamate <-> chorismate(2-) + L-glutamine zwitterion | intracellular | 4.1.3.27 | - | -